One subsystem of NT5001 (franciscozorrilla/melanie_screen_GEMs), a genome-scale metabolic model of an organism or community that the file does not name: 132 reactions and 99 genes.
The model file names no subsystems; reactions are grouped by the subsystem or pathway that their identifiers have in BiGG, VMH, KEGG or MetaCyc, so a group may be only a fragment of its pathway.

reaction | equation | compartment | EC | gene rule | PMID
4-amino-4-deoxychorismate synthase | Chorismate + L-Glutamine → 4-amino-4-deoxychorismate + L-Glutamate | cytosol | 2.6.1.85 | NZ_AP025240_1_2134 or NZ_AP025240_1_2135 or NZ_AP025240_1_4044 or (NZ_AP025240_1_2134 and NZ_AP025240_1_4044) | -
4-aminobenzoate synthase | 4-amino-4-deoxychorismate → 4-Aminobenzoate + H+ + Pyruvate | cytosol | 4.1.3.38 | NZ_AP025240_1_2135 or NZ_AP025240_1_4009 | -
Dihydropteroate synthase | 4-Aminobenzoate + 6-hydroxymethyl-dihydropterin pyrophosphate → Dihydropteroate + Diphosphate | cytosol | 2.5.1.15 | NZ_AP025240_1_562 | -
Dihydrofolate synthase | ATP + Dihydropteroate + L-Glutamate → ADP + 7,8-Dihydrofolate + H+ + Phosphate | cytosol | 6.3.2.17 | NZ_AP025240_1_2303 | -
Dihydrofolate reductase | 7,8-Dihydrofolate + H+ + NADPH ⇌ NADP+ + 5,6,7,8-Tetrahydrofolate | cytosol | 1.5.1.3 | NZ_AP025240_1_1935 | -
1-deoxy-D-xylulose 5-phosphate synthase | Glyceraldehyde 3-phosphate + H+ + Pyruvate → CO2 + 1-deoxy-D-xylulose 5-phosphate | cytosol | 2.2.1.7 | NZ_AP025240_1_1746 | -
1-deoxy-D-xylulose reductoisomerase | 1-deoxy-D-xylulose 5-phosphate + H+ + NADPH → 2-C-methyl-D-erythritol 4-phosphate + NADP+ | cytosol | 1.1.1.267 | NZ_AP025240_1_1679 | -
2-C-methyl-D-erythritol 4-phosphate cytidylyltransferase | 2-C-methyl-D-erythritol 4-phosphate + CTP + H+ → 4-(cytidine 5'-diphospho)-2-C-methyl-D-erythritol + Diphosphate | cytosol | 2.7.7.60 | NZ_AP025240_1_2874 or NZ_AP025240_1_523 | -
4-(cytidine 5'-diphospho)-2-C-methyl-D-erythritol kinase | 4-(cytidine 5'-diphospho)-2-C-methyl-D-erythritol + ATP → 2-phospho-4-(cytidine 5'-diphospho)-2-C-methyl-D-erythritol + ADP + H+ | cytosol | 2.7.1.148 | NZ_AP025240_1_3463 | -
2-C-methyl-D-erythritol 2,4-cyclodiphosphate synthase | 2-phospho-4-(cytidine 5'-diphospho)-2-C-methyl-D-erythritol → 2-C-methyl-D-erythritol 2,4-cyclodiphosphate + CMP | cytosol | 4.6.1.12 | NZ_AP025240_1_1666 | -
2C-methyl-D-erythritol 2,4 cyclodiphosphate dehydratase | 2-C-methyl-D-erythritol 2,4-cyclodiphosphate + 2 Flavodoxin reduced + H+ → 2 Flavodoxin semi oxidized + 1-hydroxy-2-methyl-2-(E)-butenyl 4-diphosphate + H2O | cytosol | - | NZ_AP025240_1_3289 | -
1-hydroxy-2-methyl-2-(E)-butenyl 4-diphosphate reductase (dmpp) | H+ + 1-hydroxy-2-methyl-2-(E)-butenyl 4-diphosphate + NADH → Dimethylallyl diphosphate + H2O + NAD+ | cytosol | 1.17.1.2 | NZ_AP025240_1_1922 or NZ_AP025240_1_2576 | -
Dimethylallyltranstransferase | Dimethylallyl diphosphate + Isopentenyl diphosphate → Geranyl diphosphate + Diphosphate | cytosol | 2.5.1.1 | NZ_AP025240_1_1311 or NZ_AP025240_1_1925 | -
Geranyltranstransferase | Geranyl diphosphate + Isopentenyl diphosphate → Farnesyl diphosphate + Diphosphate | cytosol | 2.5.1.10 | NZ_AP025240_1_1311 or NZ_AP025240_1_1925 | -
Octaprenyl pyrophosphate synthase | Farnesyl diphosphate + 5 Isopentenyl diphosphate → All-trans-Octaprenyl diphosphate + 5 Diphosphate | cytosol | 2.5.1.90 | NZ_AP025240_1_1311 | -
1,4-dihydroxy-2-naphthoate octaprenyltransferase | 1,4-Dihydroxy-2-naphthoate + All-trans-Octaprenyl diphosphate → 2-Demethylmenaquinone 8 + CO2 + H+ + Diphosphate | cytosol | - | NZ_AP025240_1_1667 | -
1,4-dihydroxy-2-naphthoate octaprenyltransferase | 1,4-Dihydroxy-2-naphthoate + H+ + All-trans-Octaprenyl diphosphate → 2-Demethylmenaquinol 8 + CO2 + Diphosphate | cytosol | 2.5.1.74 | NZ_AP025240_1_1667 | -
S-adenosylmethione:2-demthylmenaquinole methyltransferase (menaquinone 8) | 2-Demethylmenaquinol 8 + S-Adenosyl-L-methionine → S-Adenosyl-L-homocysteine + H+ + Menaquinol 8 | cytosol | 2.1.1.163 | NZ_AP025240_1_2534 | -
Undecaprenyl diphosphate synthase | Farnesyl diphosphate + 8 Isopentenyl diphosphate → 8 Diphosphate + Undecaprenyl diphosphate | cytosol | 2.5.1, 2.5.1.31, 2.5.1. | NZ_AP025240_1_983 | -
Isopentenyl-diphosphate D-isomerase | Isopentenyl diphosphate ⇌ Dimethylallyl diphosphate | cytosol | 5.3.3.2 | NZ_AP025240_1_388 | -
1-hydroxy-2-methyl-2-(E)-butenyl 4-diphosphate reductase (ipdp) | H+ + 1-hydroxy-2-methyl-2-(E)-butenyl 4-diphosphate + NADH → H2O + Isopentenyl diphosphate + NAD+ | cytosol | 1.17.1.2 | NZ_AP025240_1_1922 or NZ_AP025240_1_2576 | -
Pyridoxine 5'-phosphate synthase | 1-deoxy-D-xylulose 5-phosphate + NAD+ + O-Phospho-4-hydroxy-L-threonine → CO2 + H+ + 2 H2O + NADH + Pyridoxine 5'-phosphate + Phosphate | cytosol | - | NZ_AP025240_1_2594 or NZ_AP025240_1_528 or (NZ_AP025240_1_2594 and NZ_AP025240_1_528) | -
Pyridoxine 5'-phosphate oxidase | O2 + Pyridoxine 5'-phosphate → Hydrogen peroxide + Pyridoxal 5'-phosphate | cytosol | 1.4.3.5 | NZ_AP025240_1_1708 | -
D-alanine transaminase | D-Alanine + Pyridoxal 5'-phosphate → Pyridoxamine 5'-phosphate + Pyruvate | cytosol | - | NZ_AP025240_1_3419 | -
Hypothetical enyme | H2O + Pyridoxamine 5'-phosphate → Phosphate + Pyridoxamine | cytosol | 3.1.3.74 | - | -
Pyridoxamine kinase | ATP + Pyridoxamine → ADP + H+ + Pyridoxamine 5'-phosphate | cytosol | 2.7.1.35 | NZ_AP025240_1_988 | -
Pyridoxamine 5'-phosphate oxidase | H2O + O2 + Pyridoxamine 5'-phosphate → Hydrogen peroxide + Ammonium + Pyridoxal 5'-phosphate | cytosol | 1.4.3.5 | NZ_AP025240_1_1708 | -
Alanine transaminase | L-Alanine + Pyridoxal 5'-phosphate → Pyridoxamine 5'-phosphate + Pyruvate | cytosol | - | NZ_AP025240_1_3419 | -
Pyridoxal 5-phosphate phosphatase | H2O + Pyridoxal 5'-phosphate → Phosphate + Pyridoxal | cytosol | 3.1.3.74 | NZ_AP025240_1_3322 or NZ_AP025240_1_756 | -
Pyridoxal kinase | ATP + Pyridoxal → ADP + H+ + Pyridoxal 5'-phosphate | cytosol | 2.7.1.35 | NZ_AP025240_1_988 | -
Pyridoxine 5-phosphate phosphatase | H2O + Pyridoxine 5'-phosphate → Phosphate + Pyridoxine | cytosol | 3.1.3.74 | NZ_AP025240_1_756 | -
Pyridoxine kinase | ATP + Pyridoxine → ADP + H+ + Pyridoxine 5'-phosphate | cytosol | 2.7.1.35 | NZ_AP025240_1_988 | -
Thiazole phosphate synthesis | ATP + L-Cysteine + 1-deoxy-D-xylulose 5-phosphate + L-Tyrosine → 4-Methyl-5-(2-phosphoethyl)-thiazole + L-Alanine + AMP + CO2 + H+ + H2O + Diphosphate + 4-Hydroxy-benzyl alcohol | cytosol | - | NZ_AP025240_1_206 or NZ_AP025240_1_401 or (NZ_AP025240_1_3510 and NZ_AP025240_1_3514) or (NZ_AP025240_1_3508 and NZ_AP025240_1_3510 and NZ_AP025240_1_3514) or (NZ_AP025240_1_3510 and NZ_AP025240_1_3514 and NZ_AP025240_1_524) | -
Thiamine-phosphate diphosphorylase | 2-Methyl-4-amino-5-hydroxymethylpyrimidine diphosphate + 4-Methyl-5-(2-phosphoethyl)-thiazole + H+ → Diphosphate + Thiamin monophosphate | cytosol | 2.5.1.3 | NZ_AP025240_1_3509 or NZ_AP025240_1_3963 | -
Thiamine-phosphate kinase | ATP + Thiamin monophosphate → ADP + Thiamine diphosphate | cytosol | 2.7.4.16 | NZ_AP025240_1_1632 | -
2-oxoglutarate decarboxylase | 2-Oxoglutarate + H+ + Thiamine diphosphate → CO2 + Succinate semialdehyde-thiamin diphosphate anion | cytosol | 4.1.1.71 | NZ_AP025240_1_2431 | -
2-succinyl-6-hydroxy-2,4-cyclohexadiene 1-carboxylate synthase | Isochorismate + Succinate semialdehyde-thiamin diphosphate anion → 2-Succinyl-6-hydroxy-2,4-cyclohexadiene-1-carboxylate + Pyruvate + Thiamine diphosphate | cytosol | - | NZ_AP025240_1_2431 | -
O-succinylbenzoate-CoA synthase | 2-Succinyl-6-hydroxy-2,4-cyclohexadiene-1-carboxylate → H2O + O-Succinylbenzoate | cytosol | 4.2.1.113 | NZ_AP025240_1_2429 | -
O-succinylbenzoate-CoA ligase | ATP + CoA + O-Succinylbenzoate → AMP + Diphosphate + O-Succinylbenzoyl-CoA | cytosol | 6.2.1.26 | NZ_AP025240_1_2175 or NZ_AP025240_1_2428 | -
Naphthoate synthase | O-Succinylbenzoyl-CoA → CoA + 1,4-Dihydroxy-2-naphthoate | cytosol | 4.1.3.36 | NZ_AP025240_1_2430 | -
Thiazole phosphate synthesis | ATP + Dehydroglycine + 1-deoxy-D-xylulose 5-phosphate + H+ + IscS with bound sulfur + NADPH → 4-Methyl-5-(2-phosphoethyl)-thiazole + AMP + CO2 + 2 H2O + IscS sulfur acceptor protein + NADP+ + Diphosphate | cytosol | - | NZ_AP025240_1_3514 or NZ_AP025240_1_3515 or (NZ_AP025240_1_3508 and NZ_AP025240_1_3514) | -
ISC Cysteine desulfuration | L-Cysteine + IscS sulfur acceptor protein → L-Alanine + IscS with bound sulfur | cytosol | - | - | -
Glutamyl-tRNA synthetase | ATP + L-Glutamate + TRNA (Glu) → AMP + L-Glutamyl-tRNA(Glu) + Diphosphate | cytosol | 6.1.1.24 | NZ_AP025240_1_1603 | -
Glutamyl-tRNA reductase | L-Glutamyl-tRNA(Glu) + H+ + NADPH → L-Glutamate 1-semialdehyde + NADP+ + TRNA (Glu) | cytosol | 1.2.1.70 | - | -
Glutamate-1-semialdehyde aminotransferase | L-Glutamate 1-semialdehyde ⇌ 5-Amino-4-oxopentanoate | cytosol | 5.4.3.8 | - | -
Porphobilinogen synthase | 2 5-Amino-4-oxopentanoate → H+ + 2 H2O + Porphobilinogen | cytosol | 4.2.1.24 | - | -
Hydroxymethylbilane synthase | H2O + 4 Porphobilinogen → Hydroxymethylbilane + 4 Ammonium | cytosol | 4.3.1.8 | - | -
Uroporphyrinogen-III synthase | Hydroxymethylbilane → H2O + Uroporphyrinogen III | cytosol | 4.2.1.75 | - | -
Uroporphyrinogen methyltransferase | 2 S-Adenosyl-L-methionine + Uroporphyrinogen III → 2 S-Adenosyl-L-homocysteine + Dihydrosirohydrochlorin + H+ | cytosol | 2.1.1.107 | NZ_AP025240_1_1820 | -
Sirohydrochlorin dehydrogenase (NAD) | Dihydrosirohydrochlorin + NAD+ → H+ + NADH + Sirohydrochlorin | cytosol | 1.3.1.76 | NZ_AP025240_1_1820 | -
Sirohydrochlorin ferrochelatase | Fe2+ + Sirohydrochlorin → 3 H+ + Siroheme | cytosol | 4.99.1.4 | NZ_AP025240_1_1820 | -
Uroporphyrinogen decarboxylase (uroporphyrinogen III) | 4 H+ + Uroporphyrinogen III → 4 CO2 + Coproporphyrinogen III | cytosol | 4.1.1.37 | - | -
Coproporphyrinogen oxidase (O2 required) | Coproporphyrinogen III + 2 H+ + O2 → 2 CO2 + 2 H2O + Protoporphyrinogen IX | cytosol | 1.3.3.3 | NZ_AP025240_1_21 | -
Protoporphyrinogen oxidase (aerobic) | 1.5 O2 + Protoporphyrinogen IX → 3 H2O + Protoporphyrin | cytosol | 1.3.3.4 | NZ_AP025240_1_3894 or NZ_AP025240_1_980 | -
Ferrochelatase | Fe2+ + Protoporphyrin → 2 H+ + Protoheme | cytosol | 4.99.1.1 | - | -
O-Phospho-4-hydroxy-L-threonine:2-oxoglutarate aminotransferase | L-Glutamate + 2-Oxo-3-hydroxy-4-phosphobutanoate ⇌ 2-Oxoglutarate + O-Phospho-4-hydroxy-L-threonine | cytosol | 2.6.1.52 | - | -
2-succinyl-5-enolpyruvyl-6-hydroxy-3-cyclohexene-1-carboxylate synthase | 2-Oxoglutarate + H+ + Isochorismate → 2-succinyl-5-enolpyruvyl-6-hydroxy-3-cyclohexene-1-carboxylate + CO2 | cytosol | 2.2.1.9 | NZ_AP025240_1_2431 | -
2-succinyl-6-hydroxy-2,4-cyclohexadiene 1-carboxylate synthase | 2-succinyl-5-enolpyruvyl-6-hydroxy-3-cyclohexene-1-carboxylate → 2-Succinyl-6-hydroxy-2,4-cyclohexadiene-1-carboxylate + Pyruvate | cytosol | 4.2.99.20 | - | -
4-Hydroxy-L-threonine synthase | H2O + O-Phospho-4-hydroxy-L-threonine → 4-Hydroxy-L-threonine + Phosphate | cytosol | 4.2.3.1 | NZ_AP025240_1_2035 | -
4-Hydroxy-L-threonine kinase | 4-Hydroxy-L-threonine + ATP → ADP + H+ + O-Phospho-4-hydroxy-L-threonine | cytosol | 2.7.1 | - | -
4-amino-2-methyl-5-phosphomethylpyrimidine synthetase | 5-amino-1-(5-phospho-D-ribosyl)imidazole + H2O → 4-Amino-2-methyl-5-phosphomethylpyrimidine + 2 Formate + 4 H+ | cytosol | - | NZ_AP025240_1_3511 | -
Phosphomethylpyrimidine kinase | 4-Amino-2-methyl-5-phosphomethylpyrimidine + ATP → 2-Methyl-4-amino-5-hydroxymethylpyrimidine diphosphate + ADP | cytosol | 2.7.4.7 | NZ_AP025240_1_3963 | -
2-Methyl-4-amino-5-hydroxymethylpyrimidine diphosphatase | 2-Methyl-4-amino-5-hydroxymethylpyrimidine diphosphate + H2O → 4-Amino-2-methyl-5-phosphomethylpyrimidine + H+ + Phosphate | cytosol | - | NZ_AP025240_1_756 | -
4-amino-2-methyl-5-phosphomethylpyrimidine synthetase | 5-amino-1-(5-phospho-D-ribosyl)imidazole + H2O + NAD+ → 4-Amino-2-methyl-5-phosphomethylpyrimidine + 2 Formate + 3 H+ + NADH | cytosol | - | NZ_AP025240_1_3511 | -
Aspartate 1-decarboxylase | L-Aspartate + H+ → Beta-Alanine + CO2 | cytosol | 4.1.1.15 | NZ_AP025240_1_2832 | -
Pantothenate synthase | Beta-Alanine + ATP + (R)-Pantoate → AMP + H+ + (R)-Pantothenate + Diphosphate | cytosol | 6.3.2.1 | NZ_AP025240_1_2831 | -
Pantothenate kinase | ATP + (R)-Pantothenate → D-4'-Phosphopantothenate + ADP + H+ | cytosol | 2.7.1.33 | NZ_AP025240_1_2350 or NZ_AP025240_1_2558 or NZ_AP025240_1_3794 | -
L-aspartate oxidase | L-Aspartate + Ubiquinone-8 → H+ + Iminoaspartate + Ubiquinol-8 | cytosol | - | NZ_AP025240_1_1214 | -
Quinolinate synthase | Dihydroxyacetone phosphate + Iminoaspartate → 2 H2O + Phosphate + Quinolinate | cytosol | 2.5.1.72 | NZ_AP025240_1_1247 | -
Nicotinate-nucleotide diphosphorylase (carboxylating) | 2 H+ + 5-Phospho-alpha-D-ribose 1-diphosphate + Quinolinate → CO2 + Nicotinate D-ribonucleotide + Diphosphate | cytosol | 2.4.2.19 | NZ_AP025240_1_2368 | -
L-aspartate oxidase | L-Aspartate + Menaquinone 8 → H+ + Iminoaspartate + Menaquinol 8 | cytosol | - | NZ_AP025240_1_1214 | -
L-aspartate oxidase | L-Aspartate + Fumarate → H+ + Iminoaspartate + Succinate | cytosol | 1.5.99 | NZ_AP025240_1_1214 | -
L-aspartate oxidase | L-Aspartate + O2 → H+ + Hydrogen peroxide + Iminoaspartate | cytosol | 1.4.3.16 | NZ_AP025240_1_1214 | -
Biotin synthase | Dethiobiotin + 2 Sulfur ⇌ Biotin + Hydrogen sulfide | cytosol | 2.8.1.6 | NZ_AP025240_1_400 | -
Biotin synthase | S-Adenosyl-L-methionine + Dethiobiotin + Sulfur → Biotin + 5'-Deoxyadenosine + H+ + L-Methionine | cytosol | 2.8.1.6 | NZ_AP025240_1_2781 | -
5'-deoxyadenosine nuclosidase | 5'-Deoxyadenosine + H2O → 5'-deoxyribose + Adenine | cytosol | - | NZ_AP025240_1_1064 | -
3,4-Dihydroxy-2-butanone-4-phosphate synthase | D-Ribulose 5-phosphate → 3,4-dihydroxy-2-butanone 4-phosphate + Formate + H+ | cytosol | 4.1.99.12 | NZ_AP025240_1_143 or NZ_AP025240_1_422 | -
Riboflavin synthase | 4-(1-D-Ribitylamino)-5-aminouracil + 3,4-dihydroxy-2-butanone 4-phosphate → 6,7-Dimethyl-8-(1-D-ribityl)lumazine + 2 H2O + Phosphate | cytosol | 2.5.1.78 | NZ_AP025240_1_2611 or (NZ_AP025240_1_2611 and NZ_AP025240_1_2725) | -
Riboflavin synthase | 2 6,7-Dimethyl-8-(1-D-ribityl)lumazine → 4-(1-D-Ribitylamino)-5-aminouracil + Riboflavin | cytosol | 2.5.1.9 | NZ_AP025240_1_2611 or (NZ_AP025240_1_2611 and NZ_AP025240_1_2725) | -
Riboflavin kinase | ATP + Riboflavin → ADP + FMN + H+ | cytosol | 2.7.1.26 | NZ_AP025240_1_1406 | -
FMN adenylyltransferase | ATP + FMN + H+ → FAD + Diphosphate | cytosol | 2.7.7.2 | NZ_AP025240_1_1406 | -
FMN reductase | FMN + H+ + NADH → Reduced FMN + NAD+ | cytosol | 1.5.1.42 | NZ_AP025240_1_1956 | -
2,3-dihydroxybenzoylserine hydrolase | 2,3-dihydroxybenzoylserine + H2O → 2,3-Dihydroxybenzoate + L-Serine | cytosol | - | - | -
2,3-dihydroxybenzoate adenylate synthase | 2,3-Dihydroxybenzoate + ATP + H+ → (2,3-Dihydroxybenzoyl)adenylate + Diphosphate | cytosol | 2.7.7.58 | - | -
Enterochelin synthase | 3 (2,3-Dihydroxybenzoyl)adenylate + 3 L-seryl-AMP → 6 AMP + Enterochelin + 9 H+ | cytosol | - | - | -
(L-seryl)adenylate synthase | ATP + H+ + L-Serine ⇌ Diphosphate + L-seryl-AMP | cytosol | - | - | -
Erythrose 4-phosphate dehydrogenase | D-Erythrose 4-phosphate + H2O + NAD+ ⇌ 4-Phospho-D-erythronate + 2 H+ + NADH | cytosol | 1.2.1.72 | NZ_AP025240_1_3551 | -
Erythronate 4-phosphate (4per) dehydrogenase | 4-Phospho-D-erythronate + NAD+ ⇌ H+ + NADH + 2-Oxo-3-hydroxy-4-phosphobutanoate | cytosol | 1.1.1.290 | NZ_AP025240_1_1159 or NZ_AP025240_1_3316 | -
GDP diphosphokinase | ATP + GDP → AMP + H+ + Guanosine 3',5'-bis(diphosphate) | cytosol | 2.7.6.5 | NZ_AP025240_1_1899 | -
Guanosine-3',5'-bis(diphosphate) 3'-diphosphatase | H2O + Guanosine 3',5'-bis(diphosphate) → GDP + Diphosphate | cytosol | 3.1.7.2 | NZ_AP025240_1_1899 or NZ_AP025240_1_2568 | -
Glutathione oxidoreductase | Oxidized glutathione + H+ + NADPH ⇌ 2 Reduced glutathione + NADP+ | cytosol | 1.8.1.7 | - | -
Glutathione hydralase (periplasmic) | Reduced glutathione + H2O → Cys-Gly + L-Glutamate | periplasm | 3.4.19, 3.4.19.13 | - | -
GTP cyclohydrolase I | GTP + H2O → 2-Amino-4-hydroxy-6-(erythro-1,2,3-trihydroxypropyl)dihydropteridine triphosphate + Formate + H+ | cytosol | 3.5.4.16 | NZ_AP025240_1_2148 or NZ_AP025240_1_515 | -
Dihydroneopterin triphosphate pyrophosphatase | 2-Amino-4-hydroxy-6-(erythro-1,2,3-trihydroxypropyl)dihydropteridine triphosphate + H2O → Dihydroneopterin monophosphate + H+ + Diphosphate | cytosol | 3.6.1.67 | NZ_AP025240_1_2001 | -
Dihydroneopterin monophosphate dephosphorylase | Dihydroneopterin monophosphate + H2O → Dihydroneopterin + Phosphate | cytosol | 3.6.1.- | NZ_AP025240_1_2001 | -
Dihydroneopterin aldolase reversible | Dihydroneopterin ⇌ 6-hydroxymethyl dihydropterin + Glycolaldehyde | cytosol | 4.1.2.25 | NZ_AP025240_1_3411 or NZ_AP025240_1_5 | -
6-hydroxymethyl-dihydropterin pyrophosphokinase | 6-hydroxymethyl dihydropterin + ATP → 6-hydroxymethyl-dihydropterin pyrophosphate + AMP + H+ | cytosol | 2.7.6.3 | NZ_AP025240_1_1272 | -
GTP cyclohydrolase II (25drapp) | GTP + 3 H2O → 2,5-Diamino-6-(ribosylamino)-4-(3H)-pyrimidinone 5'-phosphate + Formate + 2 H+ + Diphosphate | cytosol | 3.5.4.25 | NZ_AP025240_1_143 | -
Diaminohydroxyphosphoribosylaminopryrimidine deaminase (25drapp) | 2,5-Diamino-6-(ribosylamino)-4-(3H)-pyrimidinone 5'-phosphate + H+ + H2O → 5-Amino-6-(5'-phosphoribosylamino)uracil + Ammonium | cytosol | 3.5.4.26 | NZ_AP025240_1_981 | -
5-amino-6-(5-phosphoribosylamino)uracil reductase | 5-Amino-6-(5'-phosphoribosylamino)uracil + H+ + NADPH → 5-Amino-6-(5'-phosphoribitylamino)uracil + NADP+ | cytosol | 1.1.1.193 | NZ_AP025240_1_2611 or NZ_AP025240_1_981 | -
Pyrimidine phosphatase | 5-Amino-6-(5'-phosphoribitylamino)uracil + H2O → 4-(1-D-Ribitylamino)-5-aminouracil + Phosphate | cytosol | 3.1.3.- | NZ_AP025240_1_2611 | -
GTP diphosphokinase | ATP + GTP → AMP + Guanosine 3'-diphosphate 5'-triphosphate + H+ | cytosol | 2.7.6.5 | NZ_AP025240_1_1899 | -
Guanosine 3'-diphosphate 5'-triphosphate 3'-diphosphatase | Guanosine 3'-diphosphate 5'-triphosphate + H2O → GTP + Diphosphate | cytosol | 3.1.7.2 | NZ_AP025240_1_1899 or NZ_AP025240_1_2568 | -
Hydroxyethylthiazole kinase | 4-Methyl-5-(2-hydroxyethyl)-thiazole + ATP → 4-Methyl-5-(2-phosphoethyl)-thiazole + ADP + H+ | cytosol | 2.7.1.50 | - | -
Hydroxymethylpyrimidine kinase (ATP) | 4-Amino-5-hydroxymethyl-2-methylpyrimidine + ATP → 4-Amino-2-methyl-5-phosphomethylpyrimidine + ADP + H+ | cytosol | 2.7.1.49 | NZ_AP025240_1_3963 or NZ_AP025240_1_988 | -
Isochorismate synthase | Chorismate ⇌ Isochorismate | cytosol | 5.4.4.2 | NZ_AP025240_1_2432 | -
Lipoyl(octanoyl) transferase | H+ + Octanoyl-ACP (n-C8:0ACP) → Acyl carrier protein + Octanoate (protein bound) | cytosol | - | NZ_AP025240_1_3157 | -
Lipoate synthase | [4Fe-4S] iron-sulfur cluster + 2 S-Adenosyl-L-methionine + H+ + NAD+ + Octanoate (protein bound) → [2Fe-2S] iron-sulfur cluster + 2 5'-Deoxyadenosine + 2 Fe2+ + Lipoate (protein bound) + 2 L-Methionine + NADH | cytosol | - | NZ_AP025240_1_1981 | -
Biotin synthase | [2Fe-2S] iron-sulfur cluster + S-Adenosyl-L-methionine + Dethiobiotin → [2Fe-1S] desulfurated iron-sulfur cluster + Biotin + 5'-Deoxyadenosine + H+ + L-Methionine | cytosol | - | NZ_AP025240_1_2781 | -
SUF [2Fe-2S] regeneration | [2Fe-1S] desulfurated iron-sulfur cluster + ATP + H2O + SufBCD scaffold complex + SufSE with bound sulfur → ADP + 5 H+ + Phosphate + SufBCD with bound [2Fe-2S] cluster + SufSE sulfur acceptor complex | cytosol | - | (NZ_AP025240_1_1442 and NZ_AP025240_1_1483 and NZ_AP025240_1_1484) or (NZ_AP025240_1_1442 and NZ_AP025240_1_1482 and NZ_AP025240_1_1483 and NZ_AP025240_1_1484) or (NZ_AP025240_1_1442 and NZ_AP025240_1_1483 and NZ_AP025240_1_1484 and NZ_AP025240_1_1485) or (NZ_AP025240_1_1442 and NZ_AP025240_1_1482 and NZ_AP025240_1_1483 and NZ_AP025240_1_1484 and NZ_AP025240_1_1485) | -
SUF [2Fe-2S] Synthesis II | ATP + FADH2 + 2 Fe2+ + H2O + SufBCD with bound [2Fe-2S] cluster + 2 SufSE with bound sulfur → ADP + FAD + 7 H+ + Phosphate + SufBCD with two bound [2Fe-2S] clusters + 2 SufSE sulfur acceptor complex | cytosol | - | (NZ_AP025240_1_1442 and NZ_AP025240_1_1483 and NZ_AP025240_1_1484) or (NZ_AP025240_1_1442 and NZ_AP025240_1_1482 and NZ_AP025240_1_1483 and NZ_AP025240_1_1484) or (NZ_AP025240_1_1442 and NZ_AP025240_1_1483 and NZ_AP025240_1_1484 and NZ_AP025240_1_1485) or (NZ_AP025240_1_1442 and NZ_AP025240_1_1482 and NZ_AP025240_1_1483 and NZ_AP025240_1_1484 and NZ_AP025240_1_1485) | -
SUF [4Fe-4S] Reduction | FADH2 + 2 H+ + SufBCD with two bound [2Fe-2S] clusters → FAD + SufBCD with bound [4Fe-4S] cluster | cytosol | - | (NZ_AP025240_1_1483 and NZ_AP025240_1_1484) or (NZ_AP025240_1_1482 and NZ_AP025240_1_1483 and NZ_AP025240_1_1484) | -
SUF [4Fe-4S] Transfer | 4 H+ + SufBCD with bound [4Fe-4S] cluster → [4Fe-4S] iron-sulfur cluster + SufBCD scaffold complex | cytosol | - | NZ_AP025240_1_1482 and NZ_AP025240_1_1483 and NZ_AP025240_1_1484 | -
Iron-sulfur cluster damage (peroxide, spontaneous) | 2 [4Fe-4S] iron-sulfur cluster + 2 H+ + Hydrogen peroxide → 2 [3Fe-4S] damaged iron-sulfur cluster + 2 Fe3+ + 2 H2O | cytosol | - | none (spontaneous) | -
Iron-sulfur cluster repair | [3Fe-4S] damaged iron-sulfur cluster + Fe2+ → [4Fe-4S] iron-sulfur cluster | cytosol | - | NZ_AP025240_1_3112 | -
Iron-sulfur cluster damage (nitrous oxide, spontaneous) | 2 [4Fe-4S] iron-sulfur cluster + 2 H+ + 2 Nitric oxide → 2 [3Fe-4S] damaged iron-sulfur cluster + 2 Fe3+ + H2O + Nitrous oxide | cytosol | - | none (spontaneous) | -
SUF Cysteine desulfuration | L-Cysteine + SufSE sulfur acceptor complex → L-Alanine + SufSE with bound sulfur | cytosol | - | NZ_AP025240_1_1442 or (NZ_AP025240_1_1442 and NZ_AP025240_1_1485) | -
SUF [2Fe-2S] Transfer | 4 H+ + SufBCD with bound [2Fe-2S] cluster → [2Fe-2S] iron-sulfur cluster + SufBCD scaffold complex | cytosol | - | NZ_AP025240_1_1482 and NZ_AP025240_1_1483 and NZ_AP025240_1_1484 | -
3-methyl-2-oxobutanoate hydroxymethyltransferase | 3-Methyl-2-oxobutanoate + H2O + 5,10-Methylenetetrahydrofolate → 2-Dehydropantoate + 5,6,7,8-Tetrahydrofolate | cytosol | 2.1.2.11 | NZ_AP025240_1_2751 | -
2-dehydropantoate 2-reductase | 2-Dehydropantoate + H+ + NADPH → NADP+ + (R)-Pantoate | cytosol | 1.1.1.169 | NZ_AP025240_1_1306 | -
NAD diphosphatase | H2O + NAD+ → AMP + 2 H+ + NMN | cytosol | 3.6.1.9 | NZ_AP025240_1_2835 or NZ_AP025240_1_3381 | -
Nicotinamide-nucleotide adenylyltransferase | ATP + H+ + NMN → NAD+ + Diphosphate | cytosol | 2.7.7.18 | NZ_AP025240_1_1670 | -
NAD kinase | ATP + NAD+ → ADP + H+ + NADP+ | cytosol | 2.7.1.23 | NZ_AP025240_1_529 | -
NAD nucleosidase | H2O + NAD+ → ADPribose + H+ + Nicotinamide | cytosol | 3.5.1.- | - | -
Nicotinamidase | H2O + Nicotinamide → Nicotinate + Ammonium | cytosol | 3.5.1.19 | - | -
NAD synthase (nh3) | ATP + Deamino-NAD+ + Ammonium → AMP + H+ + NAD+ + Diphosphate | cytosol | 6.3.1.5 | NZ_AP025240_1_2357 | -
Phosphopantothenoylcysteine decarboxylase | N-((R)-4-Phosphopantothenoyl)-L-cysteine + H+ → CO2 + Pantetheine 4'-phosphate | cytosol | 4.1.1.36 | NZ_AP025240_1_2825 | -
Pantetheine-phosphate adenylyltransferase | ATP + H+ + Pantetheine 4'-phosphate → Dephospho-CoA + Diphosphate | cytosol | 2.7.7.3 | NZ_AP025240_1_1334 | -
Dephospho-CoA kinase | ATP + Dephospho-CoA → ADP + CoA + H+ | cytosol | 2.7.1.24 | NZ_AP025240_1_3776 | -
Ribosylnicotinamide kinase | ATP + N Ribosylnicotinamide C11H15N2O5 → ADP + H+ + NMN | cytosol | 2.7.1.22 | - | -
Thiamine kinase | ATP + Thiamin → ADP + H+ + Thiamin monophosphate | cytosol | 2.7.1.89 | - | -
Tyrosine lyase | S-Adenosyl-L-methionine + NADPH + L-Tyrosine → P-Cresol + 5'-Deoxyadenosine + Dehydroglycine + H+ + L-Methionine + NADP+ | cytosol | 4.1.99.19 | NZ_AP025240_1_3510 | -

Subsystem: Cofactor and Prosthetic Group Biosynthesis